Path2Models BMID000000142664: Glucosinolate biosynthesis
Organism: Chlamydia trachomatis F/SW5
3 reactions and 1 gene.
The model assigns no subsystems; reactions are grouped by the KEGG pathway of their KEGG reaction, so a group may be only a fragment of its pathway. Arrows are two-way because the pipeline did not curate directions.

reaction | equation | compartment | EC | gene rule | PMID
MNXR31792_i: L-Leucine:2-oxoglutarate aminotransferase | 4-methyl-2-oxopentanoate + L-glutamate ⇌ L-leucine zwitterion + 2-oxoglutarate | intracellular | 2.6.1.42, 2.6.1.6, 2.6.1.67 | FSW5_7851 | -
MNXR32586_i: L-Valine:2-oxoglutarate aminotransferase | 3-methyl-2-oxobutanoate + L-glutamate ⇌ L-valine zwitterion + 2-oxoglutarate | intracellular | 2.6.1.42, 2.6.1.6 | FSW5_7851 | -
MNXR31743_i: L-Isoleucine:2-oxoglutarate aminotransferase | 2-oxoglutarate + L-isoleucine zwitterion ⇌ (S)-3-methyl-2-oxovalerate + L-glutamate | intracellular | 2.6.1.42, 2.6.1.67 | FSW5_7851 | -